# Cardiolipin Biosynthesis CL(18:2(9Z,12Z)/20:5(5Z,8Z,11Z,14Z,17Z)/22:5(4Z,7Z,10Z,13Z,16Z)/20:2(11Z,14Z)) (SMP0218460)

Organism: Homo sapiens
Category: Metabolite Pathway / Metabolic

## Description
Cardiolipin (CL) is an important component of the inner mitochondrial membrane where it constitutes about 20% of the total lipid composition. It is essential for the optimal function of numerous enzymes that are involved in mitochondrial energy metabolism (Wikipedia). Cardiolipin biosynthesis occurs mainly in the mitochondria, but there also exists an alternative synthesis route for CDP-diacylglycerol that takes place in the endoplasmic reticulum. This second route may supplement this pathway. All membrane-localized enzymes are coloured dark green in the image. First, dihydroxyacetone phosphate (or glycerone phosphate) from glycolysis is used by the cytosolic enzyme glycerol-3-phosphate dehydrogenase [NAD(+)] to synthesize sn-glycerol 3-phosphate. Second, the mitochondrial outer membrane enzyme glycerol-3-phosphate acyltransferase esterifies an acyl-group to the sn-1 position of sn-glycerol 3-phosphate to form 1-acyl-sn-glycerol 3-phosphate (lysophosphatidic acid or LPA). Third, the enzyme 1-acyl-sn-glycerol-3-phosphate acyltransferase converts LPA into phosphatidic acid (PA or 1,2-diacyl-sn-glycerol 3-phosphate) by esterifying an acyl-group to the sn-2 position of the glycerol backbone. PA is then transferred to the inner mitochondrial membrane to continue cardiolipin synthesis. Fourth, magnesium-dependent phosphatidate cytidylyltransferase catalyzes the conversion of PA into CDP-diacylglycerol. Fifth, CDP-diacylglycerol--glycerol-3-phosphate 3-phosphatidyltransferase synthesizes phosphatidylglycerophosphate (PGP). Sixth, phosphatidylglycerophosphatase and protein-tyrosine phosphatase dephosphorylates PGP to form phosphatidylglycerol (PG). Last, cardiolipin synthase catalyzes the synthesis of cardiolipin by transferring a phosphatidyl group from a second CDP-diacylglycerol to PG. It requires a divalent metal cation cofactor.

## References
PMID 16678169, PMID 21173190, PMID 22409430, PMID 16460752, PMID 24549054, PMID 7772607, PMID 14702039, PMID 17974005